One subsystem of S1SBMLmodel (Benjamin-Reyes-S/MitoCore-curation-workflow), a genome-scale metabolic model of Homo sapiens: 4 reactions and 2 genes.

- NAD [mitochondrion] + (R)-3-Hydroxybutanoate [mitochondrion] + 1.85185e-06 Pseudo-metabolite of protein ENSG00000161267 [sMOMENT] + 7.06611e-05 prot_pool pseudometabolite for unmeasured proteins [autoPACMEN] => H [mitochondrion] + NADH [mitochondrion] + Acetoacetate [mitochondrion]. BDHm (R)-3-Hydroxybutanoate + NAD+ --> Acetoacetate + NADH + H+ (EC 1.1.1.30), encoded by BDH1.
- H [mitochondrion] + NADH [mitochondrion] + Acetoacetate [mitochondrion] + 1.85185e-06 Pseudo-metabolite of protein ENSG00000161267 [sMOMENT] + 7.06611e-05 prot_pool pseudometabolite for unmeasured proteins [autoPACMEN] => NAD [mitochondrion] + (R)-3-Hydroxybutanoate [mitochondrion]. BDHm (R)-3-Hydroxybutanoate + NAD+ --> Acetoacetate + NADH + H+ (EC 1.1.1.30), encoded by BDH1.
- Acetoacetate [mitochondrion] + Succinyl-CoA [mitochondrion] + 5.38694e-07 Pseudo-metabolite of protein ENSG00000083720 [sMOMENT] + 3.0252e-05 prot_pool pseudometabolite for unmeasured proteins [autoPACMEN] => Acetoacetyl-CoA [mitochondrion] + Succinate [mitochondrion]. OCOAT1m Succinyl-CoA + Acetoacetate --> Succinate + Acetoacetyl-CoA (EC 2.8.3.5), encoded by OXCT1.
- Acetoacetyl-CoA [mitochondrion] + Succinate [mitochondrion] + 5.38694e-07 Pseudo-metabolite of protein ENSG00000083720 [sMOMENT] + 3.0252e-05 prot_pool pseudometabolite for unmeasured proteins [autoPACMEN] => Acetoacetate [mitochondrion] + Succinyl-CoA [mitochondrion]. OCOAT1m Succinyl-CoA + Acetoacetate --> Succinate + Acetoacetyl-CoA (EC 2.8.3.5), encoded by OXCT1.

Subsystem: Ketone bodies - degradation